Pathway: Biotin metabolism - Campylobacter fetus subsp. testudinum 03-427
KEGG pathway camp00780
Organism: Campylobacter fetus subsp. testudinum 03-427 (Prokaryotes > Bacteria > Campylobacterota > Campylobacter)
The steps and any description are KEGG's general ones. This genome's genes are matched to them by orthology.
Class: Metabolism > Metabolism of cofactors and vitamins

Pimeloyl-ACP biosynthesis, BioC-BioH pathway, malonyl-ACP => pimeloyl-ACP (module M00572, complete in this genome):
(1) Malonyl-[acyl-carrier protein] => Malonyl-[acp] methyl ester. S-Adenosyl-L-methionine + Malonyl-[acyl-carrier protein] <=> S-Adenosyl-L-homocysteine + Malonyl-[acp] methyl ester (R09543, EC 2.1.1.197). Catalysed by malonyl-CoA O-methyltransferase: bioC (CFT03427_0089).
(2) Malonyl-[acp] methyl ester => 3-Ketoglutaryl-[acp] methyl ester. Malonyl-[acp] methyl ester + Malonyl-[acyl-carrier protein] <=> 3-Ketoglutaryl-[acp] methyl ester + CO2 + Acyl-carrier protein (R10115, EC 2.3.1.179). Catalysed by 3-oxoacyl-[acyl-carrier-protein] synthase II: fabF (CFT03427_1327).
(3) 3-Ketoglutaryl-[acp] methyl ester => 3-Hydroxyglutaryl-[acp] methyl ester. 3-Ketoglutaryl-[acp] methyl ester + NADPH + H+ <=> 3-Hydroxyglutaryl-[acp] methyl ester + NADP+ (R10116, EC 1.1.1.100). Catalysed by 3-oxoacyl-[acyl-carrier protein] reductase: fabG (CFT03427_1325).
(4) 3-Hydroxyglutaryl-[acp] methyl ester => Enoylglutaryl-[acp] methyl ester. 3-Hydroxyglutaryl-[acp] methyl ester <=> Enoylglutaryl-[acp] methyl ester + H2O (R10117, EC 4.2.1.59). Catalysed by 3-hydroxyacyl-[acyl-carrier-protein] dehydratase: fabZ (CFT03427_0321).
(5) Enoylglutaryl-[acp] methyl ester => Glutaryl-[acp] methyl ester. Enoylglutaryl-[acp] methyl ester + NADPH + H+ <=> Glutaryl-[acp] methyl ester + NADP+ (R10118, EC 1.3.1.10). Catalysed by enoyl-[acyl-carrier protein] reductase I: fabI (CFT03427_1390).
(6) Glutaryl-[acp] methyl ester => 3-Ketopimeloyl-[acp] methyl ester. Glutaryl-[acp] methyl ester + Malonyl-[acyl-carrier protein] <=> 3-Ketopimeloyl-[acp] methyl ester + CO2 + Acyl-carrier protein (R10119, EC 2.3.1.179). Catalysed by 3-oxoacyl-[acyl-carrier-protein] synthase II: fabF.
(7) 3-Ketopimeloyl-[acp] methyl ester => 3-Hydroxypimeloyl-[acp] methyl ester. 3-Ketopimeloyl-[acp] methyl ester + NADPH + H+ <=> 3-Hydroxypimeloyl-[acp] methyl ester + NADP+ (R10120, EC 1.1.1.100). Catalysed by 3-oxoacyl-[acyl-carrier protein] reductase: fabG.
(8) 3-Hydroxypimeloyl-[acp] methyl ester => Enoylpimeloyl-[acp] methyl ester. 3-Hydroxypimeloyl-[acp] methyl ester <=> Enoylpimeloyl-[acp] methyl ester + H2O (R10121, EC 4.2.1.59). Catalysed by 3-hydroxyacyl-[acyl-carrier-protein] dehydratase: fabZ.
(9) Enoylpimeloyl-[acp] methyl ester => Pimeloyl-[acyl-carrier protein] methyl ester. Enoylpimeloyl-[acp] methyl ester + NADPH + H+ <=> Pimeloyl-[acyl-carrier protein] methyl ester + NADP+ (R10122, EC 1.3.1.10). Catalysed by enoyl-[acyl-carrier protein] reductase I: fabI.
(10) Pimeloyl-[acyl-carrier protein] methyl ester => Pimeloyl-[acyl-carrier protein]. Pimeloyl-[acyl-carrier protein] methyl ester + H2O <=> Pimeloyl-[acyl-carrier protein] + Methanol (R09725, EC 3.1.1.85). Catalysed by pimeloyl-[acyl-carrier protein] methyl ester esterase: CFT03427_0090.

Biotin biosynthesis, pimeloyl-ACP/CoA => biotin (module M00123, complete in this genome):
(1) Pimeloyl-[acyl-carrier protein] => 8-Amino-7-oxononanoate. Pimeloyl-[acyl-carrier protein] + L-Alanine <=> 8-Amino-7-oxononanoate + Acyl-carrier protein + CO2 (R10124, EC 2.3.1.47). Catalysed by 8-amino-7-oxononanoate synthase: bioF (CFT03427_0091).
(2) New starting compound: Pimeloyl-CoA => 8-Amino-7-oxononanoate. Pimeloyl-CoA + L-Alanine <=> 8-Amino-7-oxononanoate + CoA + CO2 (R03210, EC 2.3.1.47). Catalysed by 8-amino-7-oxononanoate synthase: bioF.
(3) 8-Amino-7-oxononanoate => 7,8-Diaminononanoate. S-Adenosyl-L-methionine + 8-Amino-7-oxononanoate <=> S-Adenosyl-4-methylthio-2-oxobutanoate + 7,8-Diaminononanoate (R03231, EC 2.6.1.62). Catalysed by adenosylmethionine---8-amino-7-oxononanoate aminotransferase: bioA (CFT03427_0516).
(4) 7,8-Diaminononanoate => Dethiobiotin. ATP + 7,8-Diaminononanoate + CO2 <=> ADP + Orthophosphate + Dethiobiotin (R03182, EC 6.3.3.3). Catalysed by dethiobiotin synthetase: bioD (CFT03427_0088).
(5) Dethiobiotin => Biotin. Dethiobiotin + Sulfur donor + 2 S-Adenosyl-L-methionine + 2 e- + 2 H+ <=> Biotin + 2 L-Methionine + 2 5'-Deoxyadenosine (R01078, EC 2.8.1.6). Catalysed by biotin synthase: bioB (CFT03427_0186).

Further reactions:
* 8-Amino-7-(carboxyamino)nonanoate => Dethiobiotin. 8-Amino-7-(carboxyamino)nonanoate + ATP <=> Dethiobiotin + ADP + Orthophosphate (R12934, EC 6.3.3.3). Catalysed by dethiobiotin synthetase: bioD.
* Biotin => Biotinyl-5'-AMP. ATP + Biotin <=> Diphosphate + Biotinyl-5'-AMP (R01074, EC 6.3.4.15). Catalysed by BirA family transcriptional regulator, biotin operon repressor / biotin---[acetyl-CoA-carboxylase] ligase: birA (CFT03427_1493).
* Biotinyl-5'-AMP => Holo-[carboxylase]. Biotinyl-5'-AMP + Apo-[carboxylase] <=> AMP + Holo-[carboxylase] (R05145, EC 6.3.4.15). Catalysed by BirA family transcriptional regulator, biotin operon repressor / biotin---[acetyl-CoA-carboxylase] ligase: birA.

Modules complete in this genome:
* Biotin biosynthesis, pimeloyl-ACP/CoA => biotin (M00123)
* Pimeloyl-ACP biosynthesis, BioC-BioH pathway, malonyl-ACP => pimeloyl-ACP (M00572)
